AGORA2 Pseudomonas aeruginosa PA21 ST175: Flavonoid, isoflavonoid, and polyphenol metabolism
Organism: Pseudomonas aeruginosa PA21 ST175
28 reactions and 32 genes.
Reactions are grouped by the subsystem they have in other AGORA2 strains.

- S-Adenosyl-L-methionine + zymosterol ⇌ S-Adenosyl-L-homocysteine + Fecosterol + H+ in the cytoplasm. S-Adenosyl-L-methionine:zymosterol C-methyltransferase, encoded by WP_003110588.1 or H123_RS12935.
- S-Adenosyl-L-methionine + Cycloartenol ⇌ 24-Methylenecycloartanol + S-Adenosyl-L-homocysteine + H+ in the cytoplasm. S-Adenosyl-L-methionine: Cycloartenol Methyltransferase, encoded by H123_RS12935 or WP_003110588.1.
- Protein N6,N6-dimethyl-L-lysine + S-Adenosyl-L-methionine ⇌ Protein N6,N6,N6-trimethyl-L-lysine + S-Adenosyl-L-homocysteine in the cytoplasm. S-Adenosyl-L-methionine:cytochrome-c-L-lysine N6-methyltransferase, encoded by H123_RS27095.
- S-Adenosyl-L-methionine + Calmodulin L-lysine ⇌ S-Adenosyl-L-homocysteine + Calmodulin N6-methyl-L-lysine + H+ in the cytoplasm. S-Adenosyl-L-methionine:calmodulin-L-lysine N6-methyltransferase, encoded by H123_RS27095.
- 16-Methoxy-2,3-dihydro-3-hydroxytabersonine + S-Adenosyl-L-methionine ⇌ S-Adenosyl-L-homocysteine + Deacetoxyvindoline + H+ in the cytoplasm. S-adenosyl-L-methionine:16-methoxy-2,3-dihydro-3-hydroxytabersonine N-methyltransferase, encoded by WP_003095147.1 or WP_003087450.1 or H123_RS23610 or H123_RS07445.
- S-Adenosyl-L-methionine + Apigenin ⇌ Acacetin + S-Adenosyl-L-homocysteine + H+ in the cytoplasm. S-Adenosyl-L-methionine:5,7,4-trihydroxyflavone 4-O-methyltransferase, encoded by H123_RS32420 or H123_RS18780.
- 2,7-Dihydroxy-4-methoxyisoflavanone ⇌ Formononetin + H2O in the cytoplasm. 2,7-dihydroxy-4-methoxyisoflavanone hydro-lyase, encoded by WP_003103182.1.
- Deoxylimonate + H2O ⇌ Deoxylimononic acid D-ring-lactone + H+ in the cytoplasm. Deoxylimonate A-ring-lactonohydrolase, encoded by H123_RS05985 or H123_RS12755.
- Caffeoyl-CoA + Pelargonidin 3,5-di-beta-D-glucoside ⇌ CoA + H+ + Pelargonidin 3-glucoside 5-caffeoylglucoside in the cytoplasm. hydroxycinnamoyl-CoA:anthocyanidin 3,5-diglucoside 5-O-glucoside-6-O-hydroxycinnamoyltransferase, encoded by H123_RS18715.
- Caffeoyl-CoA + Delphinidin 3,5-diglucoside ⇌ CoA + Delphinidin 3-glucoside 5-caffoyl-glucoside + H+ in the cytoplasm. hydroxycinnamoyl-CoA:anthocyanidin 3,5-diglucoside 5-O-glucoside-6-O-hydroxycinnamoyltransferase, encoded by H123_RS18715.
- 4-coumaroyl-CoA(4-) + Pelargonidin 3,5-di-beta-D-glucoside ⇌ Pelargonidin 3-O-beta-D-glucoside 5-O-(6-coumaroyl-beta-D-glucoside) + CoA in the cytoplasm. hydroxycinnamoyl-CoA:anthocyanidin 3,5-diglucoside 5-O-glucoside-6-O-hydroxycinnamoyltransferase, encoded by H123_RS18715.
- 4-coumaroyl-CoA(4-) + Delphinidin 3,5-diglucoside ⇌ Delphinidin 3-O-beta-D-glucoside 5-O-(6-coumaroyl-beta-D-glucoside) + CoA in the cytoplasm. hydroxycinnamoyl-CoA:anthocyanidin 3,5-diglucoside 5-O-glucoside-6-O-hydroxycinnamoyltransferase, encoded by H123_RS18715.
- Caffeoyl-CoA + Cyanin ⇌ Cyanidin 3-glucoside 5-caffeoylglucoside + CoA + H+ in the cytoplasm. hydroxycinnamoyl-CoA:anthocyanidin 3,5-diglucoside 5-O-glucoside-6-O-hydroxycinnamoyltransferase, encoded by H123_RS18715.
- 4-coumaroyl-CoA(4-) + Cyanin ⇌ Cyanidin 3-O-beta-D-glucoside 5-O-(6-coumaroyl-beta-D-glucoside) + CoA in the cytoplasm. hydroxycinnamoyl-CoA:anthocyanidin 3,5-diglucoside 5-O-glucoside-6-O-hydroxycinnamoyltransferase, encoded by H123_RS18715.
- 2-Hydroxy-2,3-dihydrogenistein ⇌ Genistein + H2O in the cytoplasm. 2-hydroxy-2,3-dihydrogenistein hydro-lyase (genistein-forming), encoded by WP_003103182.1.
- Kievitone hydrate ⇌ H2O + Kievitone in the cytoplasm. Kievitone-hydrate hydro-lyase, encoded by H123_RS08410 or H123_RS07260.
- H+ + (+)-Limonene + NADPH + O2 → H2O + NADP+ + (4S,6R)-trans-Carveol in the cytoplasm. (R)-limonene,NADPH: oxygen oxidoreductase (6-hydroxylating), encoded by WP_003158669.1.
- Cinnamoyl-CoA + 2 H+ + 3 Malonyl-CoA ⇌ 4 CO2 + 4 CoA + Pinosylvin in the cytoplasm. Malonyl-CoA:cinnamoyl-CoA malonyltransferase (cyclizing), encoded by H123_RS29070.
- anthranilate + Malonyl-CoA ⇌ CoA + N-Malonylanthranilate in the cytoplasm. Malonyl-CoA:anthranilate N-malonyltransferase, encoded by WP_003092431.1 or H123_RS04225.
- 4-Methylcatechol + O2 ⇌ 3-Methyl-cis,cis-muconate + 2 H+ in the cytoplasm. 4-Methylcatechol:oxygen 1,2-oxidoreductase(decyclizing), encoded by WP_003089863.1 or H123_RS17600.
- NAD+ + (R)-Mandelate ⇌ Benzoylformate + H+ + NADH in the cytoplasm. (R)-mandelate:NAD+ 2-oxidoreductase, encoded by H123_RS05945 or WP_003104203.1 or H123_RS27355 or WP_003104205.1.
- Feruloyl-CoA + Quinate ⇌ CoA + H+ + O-Feruloylquinate in the cytoplasm. Feruloyl-CoA:quinate O-(hydroxycinnamoyl)transferase, encoded by H123_RS00740.
- O2 + Quercetin ⇌ 2-Protocatechoylphloroglucinolcarboxylate + carbon monoxide in the cytoplasm. quercetin:oxygen 2,3-oxidoreductase (decyclizing), encoded by WP_003158336.1 or WP_003145400.1.
- H2O + NAD+ + (R)-(+)-Citronellal ⇌ Citronellate + 2 H+ + NADH in the cytoplasm. (R)-(+)-Citronellal:NAD+ Oxidoreductase, encoded by H123_RS05945 or H123_RS27355 or WP_003104203.1 or WP_003104205.1.
- H2O + NAD+ + (S)-3,7-Dimethyloct-6-enal ⇌ Citronellate + 2 H+ + NADH in the cytoplasm. (S)-(-)-Citronellal:NAD+ Oxidoreductase, encoded by H123_RS27355 or WP_003104203.1 or H123_RS05945 or WP_003104205.1.
- 2,7,4-Trihydroxyisoflavanone ⇌ Daidzein + H2O in the cytoplasm. 2,7,4-trihydroxyisoflavanone hydro-lyase (daidzein-forming), encoded by WP_003103182.1.
- NADP+ + Thiomorpholine 3-carboxylate ⇌ 3,4-Dehydrothiomorpholine-3-carboxylate + H+ + NADPH in the cytoplasm. thiomorpholine-3-carboxylate:NADP+ 5,6-oxidoreductase, encoded by H123_RS05220 or WP_003089470.1 or H123_RS24675 or WP_003082483.1.
- NAD+ + Thiomorpholine 3-carboxylate ⇌ 3,4-Dehydrothiomorpholine-3-carboxylate + H+ + NADH in the cytoplasm. thiomorpholine-3-carboxylate:NAD+ 5,6-oxidoreductase, encoded by H123_RS24675 or WP_003082483.1 or H123_RS05220 or WP_003089470.1.

Genes: WP_003110588.1, H123_RS12935, H123_RS27095, WP_003103182.1, H123_RS05985, H123_RS12755, H123_RS18715, H123_RS08410, H123_RS07260, WP_003158669.1, H123_RS29070, WP_003092431.1, H123_RS04225, WP_003089863.1, H123_RS17600, WP_003095147.1, WP_003087450.1, H123_RS23610, H123_RS07445, H123_RS05945, WP_003104203.1, H123_RS27355, WP_003104205.1, H123_RS00740, WP_003158336.1, WP_003145400.1, H123_RS32420, H123_RS18780, H123_RS05220, WP_003089470.1, H123_RS24675, WP_003082483.1